One subsystem of SRR9206431.asm1 (Gibbons-Lab/2021_microbiome_course_data), a genome-scale metabolic model of an organism or community that the file does not name: 8 reactions and 5 genes.
The model file names no subsystems; reactions are grouped by the subsystem or pathway that their identifiers have in BiGG, VMH, KEGG or MetaCyc, so a group may be only a fragment of its pathway.

1. Acetate CoA ligase AMP-forming
   Acetate + ATP → Acetyl adenylate + Diphosphate  (cytosol)
   Genes: k141_64_21

2. Acetyl adenylate CoA ligase AMP-forming
   Acetyl adenylate + CoA ⇌ Acetyl-CoA + AMP  (cytosol)
   Genes: k141_64_21

3. Alpha-D-Glucose 1-epimerase
   D-Glucose ⇌ Beta-D-Glucose  (cytosol)

4. ATP D-glucose 6-phosphotransferase
   ATP + Beta-D-Glucose → ADP + Beta D glucose 6 phosphate + H+  (cytosol)
   Genes: k141_105_72

5. Aldose 1-epimerase, EC 5.1.3.3
   Alpha D-glucose ⇌ D-Glucose  (cytosol)
   Genes: k141_54_4

6. Hexokinase (D-glucose:ATP)
   ATP + D-Glucose → ADP + D-Glucose 6-phosphate + H+  (cytosol)
   Genes: k141_105_72

7. Phosphoglycolate phosphatase
   2-Phosphoglycolate + H2O → Glycolate + Phosphate  (cytosol)
   Genes: k141_80_2

8. Ribokinase reversible
   ATP + D-Ribose → ADP + Alpha-D-Ribose 5-phosphate + H+  (cytosol)
   Genes: k141_18_22

Genes: k141_64_21, k141_105_72, k141_54_4, k141_80_2, k141_18_22

Subsystem: Carbohydrate Metabolism